L-glutamine biosynthesis I in an organism or community that the file does not name
Subsystem of akk_GCF_000020225.1 (Zhangjyfree/fast-mic-manuscript), a genome-scale metabolic model of an organism or community that the file does not name. It holds 3 reactions and 2 genes.

reaction | equation | compartment | EC | gene rule | PMID
L-Glutamate:ammonia ligase (ADP-forming) | NH3 + ATP + L-Glutamate -> Phosphate + H+ + ADP + L-Glutamine | cytosol | 6.3.1.2 | NC_010655_1_1254 or NC_010655_1_1260 | -
glutamine synthetase, putative | NH3 + ATP + Undecaprenyl-diphospho-N-acetylmuramoyl-(N-acetylglucosamine)-L-alanyl-D-glutamyl-L-lysyl-D-alanyl-D-alanine -> Phosphate + H+ + ADP + Undecaprenyl-diphospho-N-acetylmuramoyl-(N-acetylglucosamine)-L-alanyl-D-glutaminyl-L-lysyl-D-alanyl-D-alanine | cytosol | 6.3.1.2 | NC_010655_1_1254 or NC_010655_1_1260 | -
glutamine synthetase, putative | NH3 + ATP + Undecaprenyl-diphospho-N-acetylmuramoyl--N-acetylglucosamine-L-ala-D-glu-meso-2-6-diaminopimeloyl-D-ala-D-ala -> Phosphate + H+ + ADP + Undecaprenyl-diphospho-N-acetylmuramoyl-(N-acetylglucosamine)-L-alanyl-D-glutaminyl-meso-2,6-diaminopimeloyl-D-alanyl-D-alanine | cytosol | 6.3.1.2 | NC_010655_1_1254 or NC_010655_1_1260 | -